790 (emmaatlls/git_repository_emma): Glyoxylate Metabolism
Organism: an organism or community that the file does not name
4 reactions and 6 genes.
The model file names no subsystems; reactions are grouped by the subsystem or pathway that their identifiers have in BiGG, VMH, KEGG or MetaCyc, so a group may be only a fragment of its pathway.

reaction | equation | compartment | EC | gene rule | PMID
Glyoxalate carboligase | 2 Glyoxylate + H+ -> 2-Hydroxy-3-oxopropanoate + CO2 | cytosol | 4.1.1.47 | COMOFD_00991 | -
Glycerate kinase | ATP + (R)-Glycerate -> 3-Phospho-D-glycerate + ADP + H+ | cytosol | 2.7.1.31 | COMOFD_02748 | -
Glycolate dehydrogenase (NAD) | Glyoxylate + H+ + NADH -> Glycolate + NAD+ | cytosol | 1.1.1.26, 1.1.1.29, 1.1.1.79 | COMOFD_02893 or COMOFD_03730 or COMOFD_04567 | -
Glycolate dehydrogenase (NADP) | Glyoxylate + H+ + NADPH -> Glycolate + NADP+ | cytosol | 1.1.1.79 | COMOFD_00988 or COMOFD_02893 or COMOFD_03730 | -